A KEGG organism pathway
Organism: Pocillopora damicornis (lace coral) (Eukaryotes > Animals > other Eumetazoa > Cnidarians) (part 8 of 10)
The steps and any description are KEGG's general ones. This genome's genes are matched to them by orthology.

## Further reactions
NAD+ <=> Nicotinamide. NAD+ + H2O <=> Nicotinamide + ADP-ribose (R00102, EC 3.2.2.6). Catalysed by ADP-ribosyl cyclase 1: 113669069, 113675387.
NAD+ <=> NADP+. ATP + NAD+ <=> ADP + NADP+ (R00104, EC 2.7.1.23). Catalysed by NAD+ kinase: 113678174.
NAD+ <=> Nicotinamide. NAD+ + Histone N6-acetyl-L-lysine + H2O <=> Nicotinamide + Histone-L-lysine + O-Acetyl-ADP-ribose + H+ (R10633, EC 2.3.1.286). Catalysed by NAD-dependent protein deacetylase sirtuin 1: 113677824; NAD-dependent protein deacetylase sirtuin 2: 113671931; NAD-dependent protein deacetylase sirtuin 3: 113665461; NAD-dependent protein deacetylase/lipoamidase sirtuin 4: 113684378; NAD-dependent protein deacetylase sirtuin 5: 113679217; NAD-dependent protein deacetylase sirtuin 6: 113673941, 113674047, 113677616; NAD-dependent protein deacetylase sirtuin 7: 113685530.
NAD+ <=> Nicotinamide. NAD+ + Protein N6-acetyl-L-lysine + H2O <=> Nicotinamide + Protein lysine + O-Acetyl-ADP-ribose + H+ (R10634, EC 2.3.1.286). Catalysed by NAD-dependent protein deacetylase sirtuin 1: 113677824; NAD-dependent protein deacetylase sirtuin 2: 113671931; NAD-dependent protein deacetylase sirtuin 3: 113665461; NAD-dependent protein deacetylase/lipoamidase sirtuin 4: 113684378; NAD-dependent protein deacetylase sirtuin 5: 113679217; NAD-dependent protein deacetylase sirtuin 6: 113673941, 113674047, 113677616; NAD-dependent protein deacetylase sirtuin 7: 113685530.
NAD+ <=> NADP+. NADPH + NAD+ + H+ <=> NADP+ + NADH + H+ (R13176, EC 7.1.1.1). Catalysed by proton-translocating NAD(P)+ transhydrogenase: 113684968.
dGDP <=> dGTP. dGTP + Pyruvate <=> dGDP + Phosphoenolpyruvate (R01858, EC 2.7.1.40). Catalysed by pyruvate kinase: 113679853.
dGDP <=> dGMP. ATP + dGMP <=> ADP + dGDP (R02090, EC 2.7.4.8). Catalysed by guanylate kinase: 113675742.
dCDP <=> dCMP. ATP + dCMP <=> ADP + dCDP (R01665, EC 2.7.4.14). Catalysed by UMP-CMP kinase: 113676867.
dCDP <=> dCMP. dCDP + H2O <=> dCMP + Orthophosphate (R01667, EC 3.6.1.12). Catalysed by dCTP diphosphatase: 113686406.
Links Enzyme N6-(lipoyl)lysine + 4-Methyl-2-oxopentanoate and [Dihydrolipoyllysine-residue (2-methylpropanoyl)transferase] S-(3-methylbutanoyl)dihydrolipoyllysine. 4-Methyl-2-oxopentanoate + Enzyme N6-(lipoyl)lysine <=> [Dihydrolipoyllysine-residue (2-methylpropanoyl)transferase] S-(3-methylbutanoyl)dihydrolipoyllysine + CO2 (R01702, EC 1.2.4.4). Catalysed by 2-oxoisovalerate dehydrogenase E1 component subunit alpha: 113676686; 2-oxoisovalerate dehydrogenase E1 component subunit beta: 113665641.
Ascorbate <=> Dehydroascorbate. Oxygen + 2 Ascorbate <=> 2 Dehydroascorbate + 2 H2O (R00068, EC 1.10.3.3). Catalysed by L-ascorbate oxidase: 113682968.
L-Arginine <=> N(omega)-Hydroxyarginine. L-Arginine + Oxygen + NADPH + H+ <=> N(omega)-Hydroxyarginine + NADP+ + H2O (R00558, EC 1.14.13.39). Catalysed by nitric-oxide synthase, brain: 113685754.
N(omega)-Hydroxyarginine <=> Nitric oxide. NADPH + 2 N(omega)-Hydroxyarginine + 2 Oxygen + H+ <=> NADP+ + 2 Nitric oxide + 2 L-Citrulline + 2 H2O (R00111, EC 1.14.13.39). Catalysed by nitric-oxide synthase, brain: 113685754.
4-Guanidinobutanamide <=> 4-Guanidinobutanoate. 4-Guanidinobutanamide + H2O <=> 4-Guanidinobutanoate + Ammonia (R03180, EC 3.5.1.4). Catalysed by amidase: 113679432, 113679439, 113683160, 113683162.
4-Guanidinobutanoate <=> 4-Aminobutanoate. L-Arginine + 4-Aminobutanoate <=> L-Ornithine + 4-Guanidinobutanoate (R01989, EC 2.1.4.1). Catalysed by glycine amidinotransferase: 113679841.
4-Aminobutanoate <=> Homocarnosine. Homocarnosine + H2O <=> 4-Aminobutanoate + L-Histidine (R01992, EC 3.4.13.18). Catalysed by cytosolic nonspecific dipeptidase: 113664778.
4-Guanidinobutanoate <=> 4-Aminobutanoate. 4-Guanidinobutanoate + H2O <=> 4-Aminobutanoate + Urea (R01990, EC 3.5.3.7). Catalysed by taurocyamine/4-guanidinobutanoate/3-guanidinopropanoate hydrolase: 113679719, 113679727.
D-Arginine <=> 5-Guanidino-2-oxopentanoate. D-Arginine + H2O + Oxygen <=> 5-Guanidino-2-oxopentanoate + Ammonia + Hydrogen peroxide (R02923, EC 1.4.3.3). Catalysed by D-amino-acid oxidase: 113674980, 113684265, 113686080.
L-Citrulline <=> L-Arginine. 2 L-Arginine + 4 Oxygen + 3 NADPH + 3 H+ <=> 2 Nitric oxide + 2 L-Citrulline + 3 NADP+ + 4 H2O (R00557, EC 1.14.13.39). Catalysed by nitric-oxide synthase, brain: 113685754.
Pyridoxal phosphate <=> Pyridoxamine phosphate. Pyridoxamine phosphate + H2O + Oxygen <=> Pyridoxal phosphate + Ammonia + Hydrogen peroxide (R00277, EC 1.4.3.5). Catalysed by pyridoxamine 5'-phosphate oxidase: 113666995.
Pyridoxamine phosphate <=> Pyridoxamine. ATP + Pyridoxamine <=> ADP + Pyridoxamine phosphate (R02493, EC 2.7.1.35). Catalysed by pyridoxine kinase: 113672044.
Pyridoxamine phosphate <=> Pyridoxamine. Pyridoxamine + Orthophosphate <=> Pyridoxamine phosphate + H2O (R02494, EC 3.1.3.74). Catalysed by pyridoxal phosphate phosphatase PHOSPHO2: 113676502.
D-Gluconic acid <=> D-Glucono-1,5-lactone. D-Glucono-1,5-lactone + H2O <=> D-Gluconic acid (R01519, EC 3.1.1.17). Catalysed by gluconolactonase: 113665782.
D-Gluconic acid <=> 6-Phospho-D-gluconate. ATP + D-Gluconic acid <=> ADP + 6-Phospho-D-gluconate (R01737, EC 2.7.1.12). Catalysed by gluconokinase: 113675663.
O-Phospho-L-serine <=> L-Cysteine. O-Phospho-L-serine + Hydrogen sulfide <=> L-Cysteine + Orthophosphate (R07274, EC 2.5.1.47). Catalysed by cysteine synthase: 113683622.
4-Amino-5-aminomethyl-2-methylpyrimidine <=> 4-Amino-5-hydroxymethyl-2-methylpyrimidine. 4-Amino-5-aminomethyl-2-methylpyrimidine + H2O <=> 4-Amino-5-hydroxymethyl-2-methylpyrimidine + Ammonia (R09993, EC 3.5.99.-). Catalysed by thiamine phosphate phosphatase / amino-HMP aminohydrolase: 113666179.
Tryptamine <=> Indole-3-acetaldehyde. Tryptamine + H2O + Oxygen <=> Indole-3-acetaldehyde + Ammonia + Hydrogen peroxide (R02173, EC 1.4.3.22, 1.4.3.4). Catalysed by monoamine oxidase: 113667001, 113682889, 113686932; diamine oxidase: 113675191, 113677914, 113679149, 113679167.
Tryptamine <=> N-Methyltryptamine. S-Adenosyl-L-methionine + Tryptamine <=> S-Adenosyl-L-homocysteine + N-Methyltryptamine (R02174, EC 2.1.1.49). Catalysed by methyltransferase: 113682356.
11beta-Hydroxyandrost-4-ene-3,17-dione <=> Adrenosterone. 11beta-Hydroxyandrost-4-ene-3,17-dione + NADP+ <=> Adrenosterone + NADPH + H+ (R04758, EC 1.1.1.146). Catalysed by corticosteroid 11-beta-dehydrogenase isozyme 1: 113664253.
Androstenedione <=> 5alpha-Androstane-3,17-dione. 5alpha-Androstane-3,17-dione + NADP+ <=> Androstenedione + NADPH + H+ (R10242, EC 1.3.1.22). Catalysed by 3-oxo-5-alpha-steroid 4-dehydrogenase 1: 113682477; 3-oxo-5-alpha-steroid 4-dehydrogenase 3 / polyprenol reductase: 113684423.
Androsterone <=> 5alpha-Androstane-3,17-dione. Androsterone + NAD+ <=> 5alpha-Androstane-3,17-dione + NADH + H+ (R02476, EC 1.1.1.-). Catalysed by 11-cis-retinol dehydrogenase / 3alpha-hydroxysteroid dehydrogenase: 113684761.
Androsterone <=> Androsterone glucuronide. Androsterone + UDP-glucuronate <=> Androsterone glucuronide + UDP (R02478, EC 2.4.1.17). Catalysed by glucuronosyltransferase: 113666766, 113670667, 113671419, 113672610, 113675379, 113676365, 113679949, 113680799.
Estrone <=> Estradiol-17beta. Estradiol-17beta + NAD+ <=> Estrone + NADH + H+ (R02352, EC 1.1.1.62). Catalysed by 17beta-estradiol 17-dehydrogenase / very-long-chain 3-oxoacyl-CoA reductase: 113668435, 113668436; 17beta-estradiol 17-dehydrogenase / 3alpha(17beta)-hydroxysteroid dehydrogenase (NAD+) / 3-oxoacyl-[acyl-carrier protein] reductase alpha subunit: 113670168.
Estriol <=> 16alpha-Hydroxyestrone. Estriol + NAD+ <=> 16alpha-Hydroxyestrone + NADH + H+ (R04681, EC 1.1.1.62). Catalysed by 17beta-estradiol 17-dehydrogenase / very-long-chain 3-oxoacyl-CoA reductase: 113668435, 113668436; 17beta-estradiol 17-dehydrogenase / 3alpha(17beta)-hydroxysteroid dehydrogenase (NAD+) / 3-oxoacyl-[acyl-carrier protein] reductase alpha subunit: 113670168.
Estriol <=> 16alpha-Hydroxyestrone. Estriol + NADP+ <=> 16alpha-Hydroxyestrone + NADPH + H+ (R04682, EC 1.1.1.62). Catalysed by 17beta-estradiol 17-dehydrogenase / very-long-chain 3-oxoacyl-CoA reductase: 113668435, 113668436; 17beta-estradiol 17-dehydrogenase / 3alpha(17beta)-hydroxysteroid dehydrogenase (NAD+) / 3-oxoacyl-[acyl-carrier protein] reductase alpha subunit: 113670168.
Estrone <=> Estradiol-17beta. Estradiol-17beta + NADP+ <=> Estrone + NADPH + H+ (R02353, EC 1.1.1.62). Catalysed by 17beta-estradiol 17-dehydrogenase / very-long-chain 3-oxoacyl-CoA reductase: 113668435, 113668436; 17beta-estradiol 17-dehydrogenase / 3alpha(17beta)-hydroxysteroid dehydrogenase (NAD+) / 3-oxoacyl-[acyl-carrier protein] reductase alpha subunit: 113670168.
Thymine <=> Thymidine. Thymidine + Orthophosphate <=> Thymine + 2-Deoxy-D-ribose 1-phosphate (R01570, EC 2.4.2.4). Catalysed by thymidine phosphorylase: 113665590.
Thymidine <=> dTMP. ATP + Thymidine <=> ADP + dTMP (R01567, EC 2.7.1.21). Catalysed by thymidine kinase: 113674447.
dTMP <=> dTDP. dTDP + H2O <=> dTMP + Orthophosphate (R02092, EC 3.6.1.5). Catalysed by apyrase: 113665383, 113667559, 113671186, 113686998.
dTDP <=> dTTP. dTTP + H2O <=> dTDP + Orthophosphate (R02095, EC 3.6.1.5). Catalysed by apyrase: 113665383, 113667559, 113671186, 113686998.
dTTP <=> dTMP. dTTP + H2O <=> dTMP + Diphosphate (R11323, EC 3.6.1.9). Catalysed by ectonucleotide pyrophosphatase/phosphodiesterase family member 1/3: 113665029.
Thymidine <=> dTMP. dTMP + H2O <=> Thymidine + Orthophosphate (R01569, EC 3.1.3.5, 3.1.3.89). Catalysed by 5'-nucleotidase: 113674298, 113680260; 5'-deoxynucleotidase: 113686708; 5'-nucleotidase: 113678881.
Biotin <=> Biotinyl-5'-AMP. ATP + Biotin <=> Diphosphate + Biotinyl-5'-AMP (R01074, EC 6.3.4.10, 6.3.4.11, 6.3.4.15, 6.3.4.9). Catalysed by biotin---protein ligase: 113671831.
Biotinyl-5'-AMP <=> Holo-[carboxylase]. Biotinyl-5'-AMP + Apo-[carboxylase] <=> AMP + Holo-[carboxylase] (R05145, EC 6.3.4.10, 6.3.4.11, 6.3.4.15, 6.3.4.9). Catalysed by biotin---protein ligase: 113671831.
Urea <=> HCO3-. Urea + 2 H2O <=> HCO3- + 2 Ammonia (R13420, EC 3.5.1.5). Catalysed by urease: 113680501.
HCO3- <=> CO2. HCO3- + H+ <=> CO2 + H2O (R10092, EC 4.2.1.1). Catalysed by carbonic anhydrase: 113666586, 113666940, 113667148, 113676730, 113676731, 113676839, 113677921, 113686096; carbonic anhydrase: 113686284; carbonic anhydrase 2: 113667207, 113672902, 113677715, 113677716, 113677718, 113682220, 113682239, 113683909.
Starch <=> alpha-D-Glucose. Starch + H2O <=> D-Glucose + Starch (R01790, EC 3.2.1.3). Catalysed by maltase-glucoamylase: 113670736.
Starch <=> Dextrin. Starch <=> Dextrin + Maltose (R02112, EC 3.2.1.1). Catalysed by alpha-amylase: 113684870.
Maltodextrin <=> Maltose. Maltodextrin + H2O <=> Maltose (R11262, EC 3.2.1.1). Catalysed by alpha-amylase: 113684870.
Maltose <=> D-Glucose. Maltose + H2O <=> 2 D-Glucose (R00028, EC 3.2.1.20). Catalysed by maltase-glucoamylase: 113670736; lysosomal alpha-glucosidase: 113670787.
S-Adenosyl-L-homocysteine <=> S-Adenosyl-L-methionine. S-Adenosyl-L-methionine + Glycine <=> S-Adenosyl-L-homocysteine + Sarcosine (R00367, EC 2.1.1.20). Catalysed by glycine N-methyltransferase: 113684111.
6-Pyruvoyltetrahydropterin <=> 6-Lactoyl-5,6,7,8-tetrahydropterin. 6-Lactoyl-5,6,7,8-tetrahydropterin + NADP+ <=> 6-Pyruvoyltetrahydropterin + NADPH + H+ (R04285, EC 1.1.1.184). Catalysed by carbonyl reductase 1: 113670231, 113670238, 113670240.
6-Lactoyl-5,6,7,8-tetrahydropterin <=> Tetrahydrobiopterin. Tetrahydrobiopterin + NADP+ <=> 6-Lactoyl-5,6,7,8-tetrahydropterin + NADPH + H+ (R01813, EC 1.1.1.153). Catalysed by sepiapterin reductase: 113672801.
Tetrahydrobiopterin <=> Dihydrobiopterin. Dihydrobiopterin + NADH + H+ <=> Tetrahydrobiopterin + NAD+ (R01793, EC 1.5.1.34). Catalysed by dihydropteridine reductase: 113677055.
7,8-Dihydrobiopterin <=> Sepiapterin. 7,8-Dihydrobiopterin + NADP+ <=> Sepiapterin + NADPH + H+ (R02975, EC 1.1.1.153, 1.1.1.184). Catalysed by sepiapterin reductase: 113672801; carbonyl reductase 1: 113670231, 113670238, 113670240.
Tetrahydrobiopterin <=> Dihydrobiopterin. Dihydrobiopterin + NADPH + H+ <=> Tetrahydrobiopterin + NADP+ (R01794, EC 1.5.1.34). Catalysed by dihydropteridine reductase: 113677055.
Tetrahydrobiopterin <=> 4a-Hydroxytetrahydrobiopterin. L-Phenylalanine + Tetrahydrobiopterin + Oxygen <=> L-Tyrosine + 4a-Hydroxytetrahydrobiopterin (R07211, EC 1.14.16.1). Catalysed by phenylalanine-4-hydroxylase: 113668697.
4a-Hydroxytetrahydrobiopterin <=> Dihydrobiopterin. 4a-Hydroxytetrahydrobiopterin <=> Dihydrobiopterin + H2O (R04734, EC 4.2.1.96). Catalysed by 4a-hydroxytetrahydrobiopterin dehydratase: 113667789, 113673077.
6-(1'-Hydroxy-2'-oxopropyl)-tetrahydropterin <=> 6-Pyruvoyltetrahydropterin. 6-(1'-Hydroxy-2'-oxopropyl)-tetrahydropterin + NADP+ <=> 6-Pyruvoyltetrahydropterin + NADPH + H+ (R11763, EC 1.1.1.153). Catalysed by sepiapterin reductase: 113672801.
Tetrahydrobiopterin <=> 7,8-Dihydrobiopterin. Tetrahydrobiopterin + NADP+ <=> 7,8-Dihydrobiopterin + NADPH + H+ (R11765, EC 1.5.1.3). Catalysed by dihydrofolate reductase: 113679200, 113679208.
N-Acetylneuraminate <=> N-Acetyl-D-mannosamine. N-Acetylneuraminate <=> N-Acetyl-D-mannosamine + Pyruvate (R01811, EC 4.1.3.3). Catalysed by N-acetylneuraminate lyase: 113666567.
Tyramine <=> 4-Hydroxyphenylacetaldehyde. Tyramine + H2O + Oxygen <=> 4-Hydroxyphenylacetaldehyde + Ammonia + Hydrogen peroxide (R02382, EC 1.4.3.4). Catalysed by monoamine oxidase: 113667001, 113682889, 113686932.
Very-long-chain acyl-CoA <=> Very-long-chain trans-2,3-dehydroacyl-CoA. Very-long-chain acyl-CoA + NADP+ <=> Very-long-chain trans-2,3-dehydroacyl-CoA + NADPH + H+ (R10828, EC 1.3.1.93). Catalysed by very-long-chain enoyl-CoA reductase: 113679514.
Sphinganine <=> Sphinganine 1-phosphate. ATP + Sphinganine <=> ADP + Sphinganine 1-phosphate (R02976, EC 2.7.1.91). Catalysed by sphingosine kinase: 113673662.
Sphinganine 1-phosphate <=> Ethanolamine phosphate. Sphinganine 1-phosphate <=> Ethanolamine phosphate + Hexadecanal (R02464, EC 4.1.2.27). Catalysed by sphinganine-1-phosphate aldolase: 113684298.
Ethanolamine phosphate <=> Acetaldehyde. Ethanolamine phosphate + H2O <=> Acetaldehyde + Ammonia + Orthophosphate (R00748, EC 4.2.3.2). Catalysed by ethanolamine-phosphate phospho-lyase: 113664984.
Sphinganine <=> Dihydroceramide. Dihydroceramide + H2O <=> Fatty acid + Sphinganine (R06518, EC 3.5.1.23). Catalysed by dihydroceramidase: 113676258; acid ceramidase: 113686953, 113686964.
Sphinganine <=> Sphinganine 1-phosphate. Sphinganine 1-phosphate + H2O <=> Sphinganine + Orthophosphate (R06520, EC 3.1.3.4). Catalysed by phospholipid phosphatase: 113678416, 113682921, 113682930, 113682947; sphingosine-1-phosphate phosphatase 1: 113678604; dihydrosphingosine 1-phosphate phosphatase: 113680145.
Phytosphingosine <=> Phytoceramide. Phytoceramide + H2O <=> Fatty acid + Phytosphingosine (R06528, EC 3.5.1.23). Catalysed by acid ceramidase: 113686953, 113686964.
N-Acylsphingosine <=> Ceramide 1-phosphate. ATP + N-Acylsphingosine <=> ADP + Ceramide 1-phosphate (R01495, EC 2.7.1.138). Catalysed by ceramide kinase: 113684080, 113687016.
N-Acylsphingosine <=> Sphingosine. Acyl-CoA + Sphingosine <=> CoA + N-Acylsphingosine (R01496, EC 2.3.1.291, 2.3.1.299). Catalysed by sphingoid base N-stearoyltransferase: 113670811, 113670839; sphingoid base N-palmitoyltransferase: 113665414.
Sphingosine <=> Psychosine. UDP-alpha-D-galactose + Sphingosine <=> UDP + Psychosine (R01928, EC 2.4.1.47). Catalysed by ceramide galactosyltransferase: 113676364.
Sphingosine <=> Sphingosine 1-phosphate. Sphingosine 1-phosphate + H2O <=> Sphingosine + Orthophosphate (R06521, EC 3.1.3.4). Catalysed by phospholipid phosphatase: 113678416, 113682921, 113682930, 113682947; sphingosine-1-phosphate phosphatase 1: 113678604.
N-Acylsphingosine <=> Glucosylceramide. Glucosylceramide + H2O <=> D-Glucose + N-Acylsphingosine (R01498, EC 3.2.1.45). Catalysed by glucosylceramidase: 113686687, 113686723; non-lysosomal glucosylceramidase: 113666024, 113667837, 113668437, 113672919.
N-Acylsphingosine <=> Sphingomyelin. Sphingomyelin + H2O <=> N-Acylsphingosine + Choline phosphate (R02541, EC 3.1.4.12). Catalysed by sphingomyelin phosphodiesterase: 113680982; sphingomyelin phosphodiesterase 2: 113681456.
Galactosylceramide <=> GM4. Galactosylceramide + N-Acetylneuraminate <=> GM4 + H2O (R04018, EC 3.2.1.18). Catalysed by sialidase-1: 113683813.
N-Acylsphingosine <=> Ceramide 1-phosphate. Ceramide 1-phosphate + H2O <=> N-Acylsphingosine + Orthophosphate (R06522, EC 3.1.3.4). Catalysed by phospholipid phosphatase: 113678416, 113682921, 113682930, 113682947; sphingosine-1-phosphate phosphatase 1: 113678604.
S-(Hydroxymethyl)glutathione <=> S-Formylglutathione. S-(Hydroxymethyl)glutathione + NAD+ <=> S-Formylglutathione + NADH + H+ (R06983, EC 1.1.1.284). Catalysed by S-(hydroxymethyl)glutathione dehydrogenase / alcohol dehydrogenase: 113673866, 113675058.
S-Formylglutathione <=> Formate. S-Formylglutathione + H2O <=> Formate + Glutathione (R00527, EC 3.1.2.12). Catalysed by S-formylglutathione hydrolase: 113685113.
(GlcNAc)2 (Man)5 (Asn)1 <=> (GlcNAc)3 (Man)5 (Asn)1. UDP-N-acetyl-D-glucosamine + G00012 <=> UDP + G00013 (R05983, EC 2.4.1.101). Catalysed by alpha-1,3-mannosyl-glycoprotein beta-1,2-N-acetylglucosaminyltransferase: 113664252, 113681548.
(GalNAc)2 (GlcA)1 (S)2 <=> DWA-2. G12336 + H2O <=> DWA-2 + N-Acetylgalactosamine 4-sulfate (R07825, EC 3.2.1.35). Catalysed by hyaluronoglucosaminidase: 113672213, 113672824.
Molybdoenzyme molybdenum cofactor <=> Thio-molybdenum cofactor. Molybdoenzyme molybdenum cofactor + L-Cysteine + Reduced acceptor + H+ <=> Thio-molybdenum cofactor + L-Alanine + H2O + Acceptor (R11583, EC 2.8.1.9). Catalysed by molybdenum cofactor sulfurtransferase: 113666540.
Dopamine <=> 3,4-Dihydroxyphenylacetaldehyde. Dopamine + H2O + Oxygen <=> 3,4-Dihydroxyphenylacetaldehyde + Ammonia + Hydrogen peroxide (R04300, EC 1.4.3.4). Catalysed by monoamine oxidase: 113667001, 113682889, 113686932.
3-Methoxytyramine <=> 3-Methoxy-4-hydroxyphenylacetaldehyde. 3-Methoxytyramine + H2O + Oxygen <=> 3-Methoxy-4-hydroxyphenylacetaldehyde + Hydrogen peroxide + Ammonia (R04890, EC 1.4.3.4). Catalysed by monoamine oxidase: 113667001, 113682889, 113686932.
gamma-L-Glutamyl-L-cysteine <=> 5-Oxoproline + L-Cysteine (R02743, EC 4.3.2.9). Catalysed by gamma-glutamylcyclotransferase: 113664494, 113677322.
5-Oxoproline <=> L-Glutamate. ATP + 5-Oxoproline + 2 H2O <=> ADP + Orthophosphate + L-Glutamate (R00251, EC 3.5.2.9). Catalysed by 5-oxoprolinase (ATP-hydrolysing): 113680580, 113680646.
Propanoate <=> Propanoyl-CoA. ATP + Propanoate + CoA <=> AMP + Diphosphate + Propanoyl-CoA (R00925, EC 6.2.1.1, 6.2.1.17). Catalysed by acetyl-CoA synthetase: 113686215; propionyl-CoA synthetase: 113669590.
D-Tagatose 6-phosphate <=> D-Tagatose 1,6-bisphosphate. D-Tagatose 6-phosphate + ATP <=> D-Tagatose 1,6-bisphosphate + ADP (R03236, EC 2.7.1.11). Catalysed by 6-phosphofructokinase 1: 113686166.
D-Tagatose 6-phosphate <=> D-Tagatose 1,6-bisphosphate. CTP + D-Tagatose 6-phosphate <=> CDP + D-Tagatose 1,6-bisphosphate (R03237, EC 2.7.1.11). Catalysed by 6-phosphofructokinase 1: 113686166.
D-Tagatose 6-phosphate <=> D-Tagatose 1,6-bisphosphate. UTP + D-Tagatose 6-phosphate <=> UDP + D-Tagatose 1,6-bisphosphate (R03238, EC 2.7.1.11). Catalysed by 6-phosphofructokinase 1: 113686166.
D-Tagatose 6-phosphate <=> D-Tagatose 1,6-bisphosphate. ITP + D-Tagatose 6-phosphate <=> IDP + D-Tagatose 1,6-bisphosphate (R03239, EC 2.7.1.11). Catalysed by 6-phosphofructokinase 1: 113686166.
D-myo-Inositol 1,4,5-trisphosphate <=> 1D-myo-Inositol 1,4-bisphosphate. D-myo-Inositol 1,4,5-trisphosphate + H2O <=> 1D-myo-Inositol 1,4-bisphosphate + Orthophosphate (R03394, EC 3.1.3.56). Catalysed by inositol polyphosphate 5-phosphatase INPP5A: 113684075.
1D-myo-Inositol 1,4-bisphosphate <=> myo-Inositol 4-phosphate. 1D-myo-Inositol 1,4-bisphosphate + H2O <=> myo-Inositol 4-phosphate + Orthophosphate (R03393, EC 3.1.3.57). Catalysed by inositol polyphosphate 1-phosphatase: 113675931.
myo-Inositol 4-phosphate <=> myo-Inositol. myo-Inositol 4-phosphate + H2O <=> myo-Inositol + Orthophosphate (R01186, EC 3.1.3.25). Catalysed by myo-inositol-1(or 4)-monophosphatase: 113677435.
D-myo-Inositol 1,4,5-trisphosphate <=> 1D-myo-Inositol 1,3,4,5-tetrakisphosphate. 1D-myo-Inositol 1,3,4,5-tetrakisphosphate + H2O <=> D-myo-Inositol 1,4,5-trisphosphate + Orthophosphate (R03434, EC 3.1.3.62). Catalysed by multiple inositol-polyphosphate phosphatase / 2,3-bisphosphoglycerate 3-phosphatase: 113669245, 113683131, 113687070.
1D-myo-Inositol 1,3,4,5-tetrakisphosphate <=> 1D-myo-Inositol 1,3,4-trisphosphate. ATP + 1D-myo-Inositol 1,3,4-trisphosphate <=> ADP + 1D-myo-Inositol 1,3,4,5-tetrakisphosphate (R03428, EC 2.7.1.159). Catalysed by inositol-1,3,4-trisphosphate 5/6-kinase / inositol-tetrakisphosphate 1-kinase: 113668546.
D-myo-Inositol 1,4,5-trisphosphate <=> 1D-myo-Inositol 1,4,5,6-tetrakisphosphate. ATP + D-myo-Inositol 1,4,5-trisphosphate <=> ADP + 1D-myo-Inositol 1,4,5,6-tetrakisphosphate (R05800, EC 2.7.1.151). Catalysed by inositol-polyphosphate multikinase: 113678722.
1D-myo-Inositol 1,4,5,6-tetrakisphosphate <=> 1D-myo-Inositol 1,3,4,5,6-pentakisphosphate. ATP + 1D-myo-Inositol 1,4,5,6-tetrakisphosphate <=> ADP + 1D-myo-Inositol 1,3,4,5,6-pentakisphosphate (R05801, EC 2.7.1.151). Catalysed by inositol-polyphosphate multikinase: 113678722.
Putrescine <=> 4-Aminobutyraldehyde. Putrescine + Oxygen + H2O <=> 4-Aminobutyraldehyde + Ammonia + Hydrogen peroxide (R01151, EC 1.4.3.22). Catalysed by diamine oxidase: 113675191, 113677914, 113679149, 113679167.
4-Aminobutyraldehyde <=> 4-Aminobutanoate. 4-Aminobutyraldehyde + NADP+ + H2O <=> 4-Aminobutanoate + NADPH + H+ (R01986, EC 1.2.1.3). Catalysed by aldehyde dehydrogenase (NAD+): 113665085, 113677271, 113684511; aldehyde dehydrogenase family 9 member A1: 113684365; aldehyde dehydrogenase family 7 member A1: 113675597.
4-Aminobutyraldehyde <=> 4-Aminobutanoate. 4-Aminobutyraldehyde + NAD+ + H2O <=> 4-Aminobutanoate + NADH + H+ (R02549, EC 1.2.1.3). Catalysed by aldehyde dehydrogenase (NAD+): 113665085, 113677271, 113684511; aldehyde dehydrogenase family 9 member A1: 113684365; aldehyde dehydrogenase family 7 member A1: 113675597.
Putrescine <=> N-Acetylputrescine. Acetyl-CoA + Putrescine <=> CoA + N-Acetylputrescine (R01154, EC 2.3.1.57). Catalysed by diamine N-acetyltransferase: 113678306, 113679737.
Spermidine <=> 1,3-Diaminopropane + 4-Aminobutyraldehyde. Spermidine + Oxygen + H2O <=> 1,3-Diaminopropane + 4-Aminobutyraldehyde + Hydrogen peroxide (R01914, EC 1.5.3.14). Catalysed by polyamine oxidase: 113672749, 113674159, 113684841, 113686401, 113686402, 113686403.
Spermidine <=> Spermine. S-Adenosylmethioninamine + Spermidine <=> 5'-Methylthioadenosine + Spermine (R02869, EC 2.5.1.22). Catalysed by spermine synthase: 113671991, 113685811.
5-Hydroxy-L-tryptophan <=> 5-Hydroxy-N-formylkynurenine. 5-Hydroxy-L-tryptophan + Oxygen <=> 5-Hydroxy-N-formylkynurenine (R02702, EC 1.13.11.52). Catalysed by indoleamine 2,3-dioxygenase: 113684337.
5-Hydroxy-N-formylkynurenine <=> 5-Hydroxykynurenine. 5-Hydroxy-N-formylkynurenine + H2O <=> 5-Hydroxykynurenine + Formate (R04911, EC 3.5.1.9). Catalysed by arylformamidase: 113670920.
L-Noradrenaline <=> 3,4-Dihydroxymandelaldehyde. L-Noradrenaline + H2O + Oxygen <=> 3,4-Dihydroxymandelaldehyde + Ammonia + Hydrogen peroxide (R02532, EC 1.4.3.4). Catalysed by monoamine oxidase: 113667001, 113682889, 113686932.
3,4-Dihydroxymandelaldehyde <=> L-Adrenaline. L-Adrenaline + H2O + Oxygen <=> 3,4-Dihydroxymandelaldehyde + Methylamine + Hydrogen peroxide (R02919, EC 1.4.3.4). Catalysed by monoamine oxidase: 113667001, 113682889, 113686932.
L-Metanephrine <=> 3-Methoxy-4-hydroxyphenylglycolaldehyde. L-Metanephrine + H2O + Oxygen <=> 3-Methoxy-4-hydroxyphenylglycolaldehyde + Hydrogen peroxide + Methylamine (R04894, EC 1.4.3.4). Catalysed by monoamine oxidase: 113667001, 113682889, 113686932.
3,4-Dihydroxymandelaldehyde <=> 3,4-Dihydroxyphenylethyleneglycol. 3,4-Dihydroxyphenylethyleneglycol + NAD+ <=> 3,4-Dihydroxymandelaldehyde + NADH + H+ (R04880, EC 1.1.1.1). Catalysed by S-(hydroxymethyl)glutathione dehydrogenase / alcohol dehydrogenase: 113673866, 113675058.
L-Normetanephrine <=> 3-Methoxy-4-hydroxyphenylglycolaldehyde. L-Normetanephrine + H2O + Oxygen <=> 3-Methoxy-4-hydroxyphenylglycolaldehyde + Ammonia + Hydrogen peroxide (R04893, EC 1.4.3.4). Catalysed by monoamine oxidase: 113667001, 113682889, 113686932.
L-Glutamate 5-semialdehyde <=> L-Glutamate. L-Glutamate 5-semialdehyde + NAD+ + H2O <=> L-Glutamate + NADH + H+ (R00245, EC 1.2.1.88). Catalysed by 1-pyrroline-5-carboxylate dehydrogenase: 113678619.
3'-Phosphoadenylyl sulfate <=> Adenylyl sulfate. 3'-Phosphoadenylyl sulfate + H2O <=> Adenylyl sulfate + Orthophosphate (R00508, EC 3.1.3.7). Catalysed by 3'(2'), 5'-bisphosphate nucleotidase: 113668978; Golgi-resident PAP phosphatase: 113680079.
Lactose <=> alpha-D-Glucose + D-Galactose. Lactose + H2O <=> alpha-D-Glucose + D-Galactose (R01678, EC 3.2.1.23). Catalysed by beta-galactosidase: 113676606.
sn-Glycerol 3-phosphate <=> Glycerone phosphate. sn-Glycerol 3-phosphate + NAD+ <=> Glycerone phosphate + NADH + H+ (R00842, EC 1.1.1.8). Catalysed by glycerol-3-phosphate dehydrogenase (NAD+): 113675991.
sn-Glycerol 3-phosphate <=> Glycerol. ATP + Glycerol <=> ADP + sn-Glycerol 3-phosphate (R00847, EC 2.7.1.30). Catalysed by glycerol kinase: 113685086.
sn-Glycerol 3-phosphate <=> Glycerone phosphate. sn-Glycerol 3-phosphate + FAD <=> Glycerone phosphate + FADH2 (R00848, EC 1.1.5.3). Catalysed by glycerol-3-phosphate dehydrogenase: 113681806.
Acylglycerone phosphate <=> O-Alkylglycerone phosphate. Acylglycerone phosphate + Long-chain alcohol <=> O-Alkylglycerone phosphate + Long-chain acid anion (R04311, EC 2.5.1.26). Catalysed by alkyldihydroxyacetonephosphate synthase: 113686405.
1-Alkyl-2-acetyl-sn-glycerol <=> 2-Acetyl-1-alkyl-sn-glycero-3-phosphocholine. CDP-choline + 1-Alkyl-2-acetyl-sn-glycerol <=> CMP + 2-Acetyl-1-alkyl-sn-glycero-3-phosphocholine (R04321, EC 2.7.8.2). Catalysed by diacylglycerol cholinephosphotransferase: 113667768.
2-Acetyl-1-alkyl-sn-glycero-3-phosphocholine <=> 1-Organyl-2-lyso-sn-glycero-3-phosphocholine. Acetyl-CoA + 1-Organyl-2-lyso-sn-glycero-3-phosphocholine <=> CoA + 2-Acetyl-1-alkyl-sn-glycero-3-phosphocholine (R03437, EC 2.3.1.67). Catalysed by lysophosphatidylcholine acyltransferase / lyso-PAF acetyltransferase: 113667081, 113667090.
1-Organyl-2-lyso-sn-glycero-3-phosphocholine <=> 1-Radyl-2-acyl-sn-glycero-3-phosphocholine. Acyl-CoA + 1-Organyl-2-lyso-sn-glycero-3-phosphocholine <=> CoA + 1-Radyl-2-acyl-sn-glycero-3-phosphocholine (R03438, EC 2.3.1.23). Catalysed by lysophosphatidylcholine acyltransferase / lyso-PAF acetyltransferase: 113667081, 113667090.
1-Organyl-2-lyso-sn-glycero-3-phosphocholine <=> 1-Radyl-2-acyl-sn-glycero-3-phosphocholine. 1-Radyl-2-acyl-sn-glycero-3-phosphocholine + H2O <=> 1-Organyl-2-lyso-sn-glycero-3-phosphocholine + Carboxylate (R07387, EC 3.1.1.4). Catalysed by secretory phospholipase A2: 113666189, 113666443, 113668828, 113668836, 113673406, 113673411, 113673446, 113673501, 113673502, 113674749, 113675259, 113676504, 113677597, 113677605; phospholipase B1, membrane-associated: 113674176; cytosolic phospholipase A2: 113665682, 113665794, 113674420, 113676699, 113684107.
2-Acetyl-1-alkyl-sn-glycero-3-phosphocholine <=> 1-Organyl-2-lyso-sn-glycero-3-phosphocholine. 2-Acetyl-1-alkyl-sn-glycero-3-phosphocholine + H2O <=> 1-Organyl-2-lyso-sn-glycero-3-phosphocholine + Acetate (R04452, EC 3.1.1.47). Catalysed by platelet-activating factor acetylhydrolase: 113669410; platelet-activating factor acetylhydrolase IB subunit alpha: 113665513; platelet-activating factor acetylhydrolase IB subunit beta/gamma: 113686313.
1,2-Diacyl-sn-glycerol <=> Phosphatidate. ATP + 1,2-Diacyl-sn-glycerol <=> ADP + Phosphatidate (R02240, EC 2.7.1.107). Catalysed by diacylglycerol kinase (ATP): 113668769, 113671058, 113672680, 113674682, 113675283.
N-Acetyl-D-glucosamine 6-phosphate <=> D-Glucosamine 6-phosphate. N-Acetyl-D-glucosamine 6-phosphate + H2O <=> D-Glucosamine 6-phosphate + Acetate (R02059, EC 3.5.1.25). Catalysed by N-acetylglucosamine-6-phosphate deacetylase: 113671325, 113673358.
cis-4-Hydroxy-D-proline <=> 1-Pyrroline-4-hydroxy-2-carboxylate. cis-4-Hydroxy-D-proline + Oxygen <=> 1-Pyrroline-4-hydroxy-2-carboxylate + Hydrogen peroxide (R04221, EC 1.4.3.3). Catalysed by D-amino-acid oxidase: 113674980, 113684265, 113686080.
Ethylene oxide <=> Ethylene glycol. Ethylene oxide + H2O <=> Ethylene glycol (R05842, EC 3.3.2.10). Catalysed by soluble epoxide hydrolase / lipid-phosphate phosphatase: 113686980.
Phytic acid <=> 1-Diphosinositol pentakisphosphate. ATP + Phytic acid <=> ADP + 1-Diphosinositol pentakisphosphate (R05799, EC 2.7.4.24). Catalysed by inositol-hexakisphosphate/diphosphoinositol-pentakisphosphate 1-kinase: 113672537, 113672539.
1-Diphosinositol pentakisphosphate <=> 1D-myo-Inositol 1,5-bis(diphosphate) 2,3,4,6-tetrakisphosphate. ATP + 1-Diphosinositol pentakisphosphate <=> ADP + 1D-myo-Inositol 1,5-bis(diphosphate) 2,3,4,6-tetrakisphosphate (R10548, EC 2.7.4.21). Catalysed by inositol-hexakisphosphate 5-kinase: 113681952.
Phytic acid <=> 5-PP-InsP5. ATP + Phytic acid <=> ADP + 5-PP-InsP5 (R09087, EC 2.7.4.21). Catalysed by inositol-hexakisphosphate 5-kinase: 113681952.
5-PP-InsP5 <=> 1D-myo-Inositol 1,5-bis(diphosphate) 2,3,4,6-tetrakisphosphate. ATP + 5-PP-InsP5 <=> ADP + 1D-myo-Inositol 1,5-bis(diphosphate) 2,3,4,6-tetrakisphosphate (R08964, EC 2.7.4.24). Catalysed by inositol-hexakisphosphate/diphosphoinositol-pentakisphosphate 1-kinase: 113672537, 113672539.
1-Acylglycerol <=> 1-Acyl-sn-glycerol 3-phosphate. ATP + 1-Acylglycerol <=> ADP + 1-Acyl-sn-glycerol 3-phosphate (R02757, EC 2.7.1.94). Catalysed by acylglycerol kinase: 113678145.
1-Acylglycerol <=> 1,2-Diacyl-sn-glycerol. Acyl-CoA + 1-Acylglycerol <=> CoA + 1,2-Diacyl-sn-glycerol (R03755, EC 2.3.1.22). Catalysed by 2-acylglycerol O-acyltransferase 2: 113673846.
1-Acylglycerol <=> 1,2-Diacyl-sn-glycerol. 2,3-Dehydroacyl-CoA + 1-Acylglycerol <=> CoA + 1,2-Diacyl-sn-glycerol (R03756, EC 2.3.1.22). Catalysed by 2-acylglycerol O-acyltransferase 2: 113673846.

This pathway is Metabolic pathways - Pocillopora damicornis (lace coral).
KEGG pathway pdam01100
